One subsystem of bin1 (pavan-kumar-s/community_modelling), a genome-scale metabolic model of an organism or community that the file does not name: 9 reactions and 1 gene.

- S-Adenosyl-L-methionine + Catechol ⇌ H+ + S-Adenosyl-homocysteine + Guaiacol in the cytosol. S-Adenosyl-L-methionine:catechol O-methyltransferase (EC 2.1.1.6), encoded by NODE_1_836914_836270. KEGG R00827, R07330; MetaNetX MNXR106709.
- S-Adenosyl-L-methionine + Arterenol ⇌ H+ + S-Adenosyl-homocysteine + L-Normetanephrine in the cytosol. S-Adenosyl-L-methionine:catechol O-methyltransferase (EC 2.1.1.6), encoded by NODE_1_836914_836270. KEGG R02534; MetaNetX MNXR104267.
- S-Adenosyl-L-methionine + L-Adrenaline ⇌ H+ + S-Adenosyl-homocysteine + L-Metanephrine in the cytosol. S-Adenosyl-L-methionine:catechol O-methyltransferase (EC 2.1.1.6), encoded by NODE_1_836914_836270. KEGG R02920; MetaNetX MNXR107826.
- S-Adenosyl-L-methionine + Homoprotocatechuate ⇌ H+ + S-Adenosyl-homocysteine + Homovanillate in the cytosol. S-Adenosyl-L-methionine:catechol O-methyltransferase (EC 2.1.1.6), encoded by NODE_1_836914_836270. KEGG R03304; MetaNetX MNXR108084.
- S-Adenosyl-L-methionine + Dopamine ⇌ H+ + S-Adenosyl-homocysteine + 3-Methoxytyramine in the cytosol. S-Adenosyl-L-methionine:catechol O-methyltransferase (EC 2.1.1.6), encoded by NODE_1_836914_836270. KEGG R04301; MetaNetX MNXR97752.
- S-Adenosyl-L-methionine + 2-Hydroxyestrone ⇌ H+ + S-Adenosyl-homocysteine + 2-Methoxyestrone in the cytosol. S-adenosyl-L-methionine:2-Hydroxyestrone O-methyltransferase (EC 2.1.1.6), encoded by NODE_1_836914_836270. KEGG R04762; MetaNetX MNXR103527.
- S-Adenosyl-L-methionine + 2-OH-Estradiol ⇌ H+ + S-Adenosyl-homocysteine + 2-Methoxyestradiol-17beta in the cytosol. rxn03260 (EC 2.1.1.6), encoded by NODE_1_836914_836270. KEGG R04764; MetaNetX MNXR103664.
- S-Adenosyl-L-methionine + 3,4-Dihydroxyphenylethyleneglycol ⇌ H+ + S-Adenosyl-homocysteine + 3-Methoxy-4-hydroxyphenylethyleneglycol in the cytosol. S-Adenosyl-L-methionine:catechol O-methyltransferase (EC 2.1.1.6), encoded by NODE_1_836914_836270. KEGG R04881; MetaNetX MNXR109187.
- S-Adenosyl-L-methionine + Dihydroxymandelic acid ⇌ H+ + S-Adenosyl-homocysteine + Vanillylmandelic acid in the cytosol. S-Adenosyl-L-methionine:catechol O-methyltransferase (EC 2.1.1.6), encoded by NODE_1_836914_836270. KEGG R04887; MetaNetX MNXR109193.

Subsystem: L-dopa degradation